# Carbon metabolism - Pseudomonas lundensis
KEGG pathway plq01200
Organism: Pseudomonas lundensis (Prokaryotes > Bacteria > other Gammaproteobacteria > Pseudomonas)
Projected from a reference pathway through KEGG orthologs, so not all of it need apply to this organism.
Class: Pathway map

Carbon metabolism is the most basic aspect of life. This map presents an overall view of central carbon metabolism, where the number of carbons is shown for each compound denoted by a circle, excluding a cofactor (CoA, CoM, THF, or THMPT) that is replaced by an asterisk. The map contains carbon utilization pathways of glycolysis (map00010), pentose phosphate pathway (map00030), and citrate cycle (map00020), and six known carbon fixation pathways (map00710 and map00720) as well as some pathways of methane metabolism (map00680). The six carbon fixation pathways are: (1) reductive pentose phosphate cycle (Calvin cycle) in plants and cyanobacteria that perform oxygenic photosynthesis, (2) reductive citrate cycle in photosynthetic green sulfur bacteria and some chemolithoautotrophs, (3) 3-hydroxypropionate bi-cycle in photosynthetic green nonsulfur bacteria, two variants of 4-hydroxybutyrate pathways in Crenarchaeota called (4) hydroxypropionate-hydroxybutyrate cycle and (5) dicarboxylate-hydroxybutyrate cycle, and (6) reductive acetyl-CoA pathway in methanogenic bacteria.

Pentose phosphate pathway (Pentose phosphate cycle) (module M00004, complete in this genome)
1. beta-D-Glucose 6-phosphate => D-Glucono-1,5-lactone 6-phosphate. beta-D-Glucose 6-phosphate + NADP+ <=> D-Glucono-1,5-lactone 6-phosphate + NADPH + H+ (R02736, EC 1.1.1.363, 1.1.1.49). Catalysed by glucose-6-phosphate 1-dehydrogenase: AA042_16300, AA042_17570. Alternatively: beta-D-Glucose 6-phosphate + NAD+ <=> D-Glucono-1,5-lactone 6-phosphate + NADH + H+ (R10907, EC 1.1.1.363). Catalysed by glucose-6-phosphate 1-dehydrogenase: AA042_16300, AA042_17570.
2. D-Glucono-1,5-lactone 6-phosphate => 6-Phospho-D-gluconate. D-Glucono-1,5-lactone 6-phosphate + H2O <=> 6-Phospho-D-gluconate (R02035, EC 3.1.1.31). Catalysed by 6-phosphogluconolactonase: AA042_16305.
3. 6-Phospho-D-gluconate => D-Ribulose 5-phosphate. 6-Phospho-D-gluconate + NADP+ <=> D-Ribulose 5-phosphate + CO2 + NADPH + H+ (R01528, EC 1.1.1.44). Catalysed by 6-phosphogluconate dehydrogenase: AA042_17565. Alternatively: 6-Phospho-D-gluconate + NAD+ <=> D-Ribulose 5-phosphate + CO2 + NADH + H+ (R10221, EC 1.1.1.343). Catalysed by 6-phosphogluconate dehydrogenase: AA042_17565.
4. D-Ribulose 5-phosphate <=> D-Xylulose 5-phosphate (R01529, EC 5.1.3.1). Catalysed by ribulose-phosphate 3-epimerase: AA042_07685.
5. From the product of step 3: D-Ribulose 5-phosphate <=> D-Ribose 5-phosphate. D-Ribose 5-phosphate <=> D-Ribulose 5-phosphate (R01056, EC 5.3.1.6). Catalysed by ribose 5-phosphate isomerase A: AA042_09135.
6. D-Ribose 5-phosphate + D-Xylulose 5-phosphate <=> Sedoheptulose 7-phosphate + D-Glyceraldehyde 3-phosphate. Sedoheptulose 7-phosphate + D-Glyceraldehyde 3-phosphate <=> D-Ribose 5-phosphate + D-Xylulose 5-phosphate (R01641, EC 2.2.1.1). Catalysed by transketolase: AA042_08365.
7. Sedoheptulose 7-phosphate + D-Glyceraldehyde 3-phosphate <=> D-Erythrose 4-phosphate + D-Fructose 6-phosphate (R08575, EC 2.2.1.2). Catalysed by transaldolase: AA042_00695.
8. D-Erythrose 4-phosphate + D-Xylulose 5-phosphate <=> D-Fructose 6-phosphate + D-Glyceraldehyde 3-phosphate. D-Fructose 6-phosphate + D-Glyceraldehyde 3-phosphate <=> D-Erythrose 4-phosphate + D-Xylulose 5-phosphate (R01067, EC 2.2.1.1). Catalysed by transketolase: AA042_08365.
9. D-Fructose 6-phosphate <=> alpha-D-Glucose 6-phosphate. alpha-D-Glucose 6-phosphate <=> D-Fructose 6-phosphate (R13199, EC 5.3.1.9). Catalysed by glucose-6-phosphate isomerase: AA042_14075.
10. alpha-D-Glucose 6-phosphate <=> beta-D-Glucose 6-phosphate (R02739, EC 5.3.1.9). Catalysed by glucose-6-phosphate isomerase: AA042_14075.

Citrate cycle (TCA cycle, Krebs cycle) (module M00009, complete in this genome)
1. Acetyl-CoA + Oxaloacetate <=> Citrate. Citrate + CoA <=> Acetyl-CoA + H2O + Oxaloacetate (R00351, EC 2.3.3.1, 2.3.3.5). Catalysed by citrate synthase: AA042_02315; 2-methylcitrate synthase: AA042_03760.
2. Citrate => Isocitrate. Citrate <=> cis-Aconitate + H2O (R01325, EC 4.2.1.3). Catalysed by aconitate hydratase 2 / 2-methylisocitrate dehydratase: AA042_17125. Then: Isocitrate <=> cis-Aconitate + H2O (R01900, EC 4.2.1.3). Catalysed by aconitate hydratase 2 / 2-methylisocitrate dehydratase: AA042_17125. Alternatively: Citrate <=> Isocitrate (R01324, EC 4.2.1.3). Catalysed by aconitate hydratase 2 / 2-methylisocitrate dehydratase: AA042_17125.
3. Isocitrate => 2-Oxoglutarate. Isocitrate + NADP+ <=> Oxalosuccinate + NADPH + H+ (R01899, EC 1.1.1.42). Catalysed by isocitrate dehydrogenase: AA042_02095, AA042_02100. Then: Oxalosuccinate <=> 2-Oxoglutarate + CO2 (R00268, EC 1.1.1.42). Catalysed by isocitrate dehydrogenase: AA042_02095, AA042_02100. Alternatively: Isocitrate + NADP+ <=> 2-Oxoglutarate + CO2 + NADPH + H+ (R00267, EC 1.1.1.42). Catalysed by isocitrate dehydrogenase: AA042_02095, AA042_02100.
4. 2-Oxoglutarate + Enzyme N6-(lipoyl)lysine => [Dihydrolipoyllysine-residue succinyltransferase] S-succinyldihydrolipoyllysine. 2-Oxoglutarate + Thiamin diphosphate <=> 3-Carboxy-1-hydroxypropyl-ThPP + CO2 (R00621, EC 1.2.4.2). Catalysed by 2-oxoglutarate dehydrogenase E1 component: AA042_02290. Then: 3-Carboxy-1-hydroxypropyl-ThPP + Enzyme N6-(lipoyl)lysine <=> [Dihydrolipoyllysine-residue succinyltransferase] S-succinyldihydrolipoyllysine + Thiamin diphosphate (R03316, EC 1.2.4.2). Catalysed by 2-oxoglutarate dehydrogenase E1 component: AA042_02290. Alternatively: 2-Oxoglutarate + Enzyme N6-(lipoyl)lysine <=> [Dihydrolipoyllysine-residue succinyltransferase] S-succinyldihydrolipoyllysine + CO2 (R01700, EC 1.2.4.2). Catalysed by 2-oxoglutarate dehydrogenase E1 component: AA042_02290.
5. [Dihydrolipoyllysine-residue succinyltransferase] S-succinyldihydrolipoyllysine => Succinyl-CoA + Enzyme N6-(dihydrolipoyl)lysine. Succinyl-CoA + Enzyme N6-(dihydrolipoyl)lysine <=> CoA + [Dihydrolipoyllysine-residue succinyltransferase] S-succinyldihydrolipoyllysine (R02570, EC 2.3.1.61). Catalysed by 2-oxoglutarate dehydrogenase E2 component (dihydrolipoamide succinyltransferase): AA042_02285.
6. Enzyme N6-(dihydrolipoyl)lysine => Enzyme N6-(lipoyl)lysine. Enzyme N6-(dihydrolipoyl)lysine + NAD+ <=> Enzyme N6-(lipoyl)lysine + NADH + H+ (R07618, EC 1.8.1.4). Catalysed by dihydrolipoyl dehydrogenase: AA042_01255, AA042_02280.
7. Succinyl-CoA <=> Succinate. ATP + Succinate + CoA <=> ADP + Orthophosphate + Succinyl-CoA (R00405, EC 6.2.1.5). Catalysed by succinyl-CoA synthetase alpha subunit: AA042_02270; succinyl-CoA synthetase beta subunit: AA042_02275. Alternatively: Succinyl-CoA + Acetate <=> Acetyl-CoA + Succinate (R10343, EC 2.8.3.18). Catalysed by succinyl-CoA:acetate CoA-transferase: AA042_10835.
8. Succinate <=> Fumarate. Quinone + Succinate <=> Hydroquinone + Fumarate (R02164, EC 1.3.5.1). Catalysed by succinate dehydrogenase flavoprotein subunit: AA042_02300; succinate dehydrogenase iron-sulfur subunit: AA042_02295; succinate dehydrogenase cytochrome b subunit: AA042_02310; succinate dehydrogenase membrane anchor subunit: AA042_02305.
9. Fumarate <=> (S)-Malate. (S)-Malate <=> Fumarate + H2O (R01082, EC 4.2.1.2). Catalysed by fumarate hydratase, class I: AA042_16885; fumarate hydratase, class II: AA042_02000, aspA (AA042_14680).
10. (S)-Malate => Oxaloacetate. (S)-Malate + Quinone <=> Oxaloacetate + Hydroquinone (R00361, EC 1.1.5.4). Catalysed by malate dehydrogenase (quinone): AA042_05850, AA042_19115.

Methylcitrate cycle (module M00982, complete in this genome)
1. Oxaloacetate + Propanoyl-CoA <=> 2-Methylcitrate. 2-Methylcitrate + CoA <=> Propanoyl-CoA + Oxaloacetate + H2O (R00931, EC 2.3.3.5). Catalysed by 2-methylcitrate synthase: AA042_03760.
2. 2-Methylcitrate => 2-Methyl-trans-aconitate. 2-Methylcitrate <=> 2-Methyl-trans-aconitate + H2O (R11263, EC 4.2.1.117). Catalysed by 2-methylcitrate dehydratase (2-methyl-trans-aconitate forming): AA042_03755.
3. 2-Methyl-trans-aconitate <=> (Z)-But-2-ene-1,2,3-tricarboxylate (R11264, EC 5.3.3.-). Catalysed by 2-methylaconitate isomerase: AA042_03750.
- Alternative to steps 2-3: 2-Methylcitrate => (Z)-But-2-ene-1,2,3-tricarboxylate. 2-Methylcitrate <=> (Z)-But-2-ene-1,2,3-tricarboxylate + H2O (R04424, EC 4.2.1.79). Catalysed by 2-methylcitrate dehydratase: AA042_03745.
4. (Z)-But-2-ene-1,2,3-tricarboxylate <=> (2S,3R)-3-Hydroxybutane-1,2,3-tricarboxylate. (2S,3R)-3-Hydroxybutane-1,2,3-tricarboxylate <=> (Z)-But-2-ene-1,2,3-tricarboxylate + H2O (R04425, EC 4.2.1.99). Catalysed by aconitate hydratase 2 / 2-methylisocitrate dehydratase: AA042_17125.
5. (2S,3R)-3-Hydroxybutane-1,2,3-tricarboxylate <=> Succinate. (2S,3R)-3-Hydroxybutane-1,2,3-tricarboxylate <=> Pyruvate + Succinate (R00409, EC 4.1.3.30). Catalysed by isocitrate/methylisocitrate lyase: AA042_02140; methylisocitrate lyase: AA042_03765.
6. Succinate <=> Fumarate. Reaction R02164 (AA042_02300, AA042_02295, AA042_02310, AA042_02305), as in step 8 of module M00009.
7. Fumarate <=> (S)-Malate. Reaction R01082 (AA042_16885, AA042_02000, aspA), as in step 9 of module M00009.
8. (S)-Malate => Oxaloacetate. Reaction R00361 (AA042_05850, AA042_19115), as in step 10 of module M00009.

Glycolysis, core module involving three-carbon compounds (module M00002, complete in this genome)
1. Glycerone phosphate <=> D-Glyceraldehyde 3-phosphate. D-Glyceraldehyde 3-phosphate <=> Glycerone phosphate (R01015, EC 5.3.1.1). Catalysed by triosephosphate isomerase (TIM): AA042_13995.
2. D-Glyceraldehyde 3-phosphate <=> 3-Phospho-D-glyceroyl phosphate. D-Glyceraldehyde 3-phosphate + Orthophosphate + NAD+ <=> 3-Phospho-D-glyceroyl phosphate + NADH + H+ (R01061, EC 1.2.1.12). Catalysed by glyceraldehyde 3-phosphate dehydrogenase (phosphorylating): AA042_02925, AA042_16235.
3. 3-Phospho-D-glyceroyl phosphate <=> 3-Phospho-D-glycerate. ATP + 3-Phospho-D-glycerate <=> ADP + 3-Phospho-D-glyceroyl phosphate (R01512, EC 2.7.2.3). Catalysed by phosphoglycerate kinase: AA042_08355.
4. 3-Phospho-D-glycerate <=> 2-Phospho-D-glycerate. 2-Phospho-D-glycerate <=> 3-Phospho-D-glycerate (R01518, EC 5.4.2.12). Catalysed by 2,3-bisphosphoglycerate-independent phosphoglycerate mutase: AA042_11585.
5. 2-Phospho-D-glycerate <=> Phosphoenolpyruvate. 2-Phospho-D-glycerate <=> Phosphoenolpyruvate + H2O (R00658, EC 4.2.1.11). Catalysed by enolase 1/2/3: AA042_15890.
6. Phosphoenolpyruvate => Pyruvate. ATP + Pyruvate <=> ADP + Phosphoenolpyruvate (R00200, EC 2.7.1.40). Catalysed by pyruvate kinase: AA042_16905.

Serine biosynthesis, glycerate-3P => serine (module M00020, complete in this genome)
1. 3-Phospho-D-glycerate => 3-Phosphonooxypyruvate. 3-Phospho-D-glycerate + NAD+ <=> 3-Phosphonooxypyruvate + NADH + H+ (R01513, EC 1.1.1.95). Catalysed by D-3-phosphoglycerate dehydrogenase / 2-oxoglutarate reductase: AA042_09440.
2. 3-Phosphonooxypyruvate => O-Phospho-L-serine. O-Phospho-L-serine + 2-Oxoglutarate <=> 3-Phosphonooxypyruvate + L-Glutamate (R04173, EC 2.6.1.52). Catalysed by phosphoserine aminotransferase: AA042_01930.
3. O-Phospho-L-serine => L-Serine. O-Phospho-L-serine + H2O <=> L-Serine + Orthophosphate (R00582, EC 3.1.3.3). Catalysed by phosphoserine phosphatase: AA042_12570.

Cysteine biosynthesis, serine => cysteine (module M00021, complete in this genome)
1. L-Serine => O-Acetyl-L-serine. L-Serine + Acetyl-CoA <=> O-Acetyl-L-serine + CoA (R00586, EC 2.3.1.30). Catalysed by serine O-acetyltransferase: AA042_05360, AA042_09305.
2. O-Acetyl-L-serine + Hydrogen sulfide => L-Cysteine. O-Acetyl-L-serine + Hydrogen sulfide <=> L-Cysteine + Acetate (R00897, EC 2.5.1.47). Catalysed by cysteine synthase: AA042_17820.

Reductive pentose phosphate cycle (Calvin cycle) (module M00165, partly present)
1. CO2 + D-Ribulose 1,5-bisphosphate => 3-Phospho-D-glycerate. Reaction R00024. No gene is listed for this step.
2. 3-Phospho-D-glycerate <=> 3-Phospho-D-glyceroyl phosphate. Reaction R01512 (AA042_08355), as in step 3 of module M00002.
3. 3-Phospho-D-glyceroyl phosphate <=> D-Glyceraldehyde 3-phosphate. Reaction R01061 (AA042_02925, AA042_16235), as in step 2 of module M00002.
4. D-Glyceraldehyde 3-phosphate <=> Glycerone phosphate. Reaction R01015 (AA042_13995), as in step 1 of module M00002.
5. D-Glyceraldehyde 3-phosphate + Glycerone phosphate <=> D-Fructose 1,6-bisphosphate. D-Fructose 1,6-bisphosphate <=> Glycerone phosphate + D-Glyceraldehyde 3-phosphate (R01068, EC 4.1.2.13). Catalysed by fructose-bisphosphate aldolase, class II: AA042_08345.
6. D-Fructose 1,6-bisphosphate => D-Fructose 6-phosphate. D-Fructose 1,6-bisphosphate + H2O <=> D-Fructose 6-phosphate + Orthophosphate (R00762, EC 3.1.3.11). Catalysed by fructose-1,6-bisphosphatase I: AA042_11660.
7. D-Fructose 6-phosphate + D-Glyceraldehyde 3-phosphate <=> D-Erythrose 4-phosphate + D-Xylulose 5-phosphate. Reaction R01067 (AA042_08365), as in step 8 of module M00004.
8. D-Erythrose 4-phosphate + Glycerone phosphate => Sedoheptulose 1,7-bisphosphate. Sedoheptulose 1,7-bisphosphate <=> Glycerone phosphate + D-Erythrose 4-phosphate (R01829, EC 4.1.2.13). Catalysed by fructose-bisphosphate aldolase, class II: AA042_08345.
9. From the product of step 7: D-Erythrose 4-phosphate + D-Fructose 6-phosphate <=> Sedoheptulose 7-phosphate + D-Glyceraldehyde 3-phosphate. Reaction R08575 (AA042_00695), as in step 7 of module M00004.
10. From the product of step 8: Sedoheptulose 1,7-bisphosphate => Sedoheptulose 7-phosphate. Reaction R01845. No gene is listed for this step.
11. Sedoheptulose 7-phosphate + D-Glyceraldehyde 3-phosphate <=> D-Ribose 5-phosphate + D-Xylulose 5-phosphate. Reaction R01641 (AA042_08365), as in step 6 of module M00004.
12. D-Ribose 5-phosphate <=> D-Ribulose 5-phosphate. Reaction R01056 (AA042_09135), as in step 5 of module M00004.
13. From the product of step 11: D-Xylulose 5-phosphate <=> D-Ribulose 5-phosphate. Reaction R01529 (AA042_07685), as in step 4 of module M00004.
14. D-Ribulose 5-phosphate => D-Ribulose 1,5-bisphosphate. Reaction R01523. No gene is listed for this step.

Glyoxylate cycle (module M00012, partly present)
1. Acetyl-CoA + Oxaloacetate <=> Citrate. Reaction R00351 (AA042_02315, AA042_03760), as in step 1 of module M00009.
2. Citrate => cis-Aconitate. Reaction R01325 (AA042_17125), as in step 2 of module M00009.
3. cis-Aconitate => Isocitrate. Reaction R01900 (AA042_17125), as in step 2 of module M00009.
4. Isocitrate => Glyoxylate. Isocitrate <=> Succinate + Glyoxylate (R00479, EC 4.1.3.1). Catalysed by isocitrate/methylisocitrate lyase: AA042_02140.
5. Acetyl-CoA + Glyoxylate <=> (S)-Malate. (S)-Malate + CoA <=> Acetyl-CoA + H2O + Glyoxylate (R00472, EC 2.3.3.9). Catalysed by malate synthase: AA042_07980.
6. (S)-Malate <=> Oxaloacetate. Reaction R00342. No gene is listed for this step.

Glycine cleavage system (module M00621, partly present)
1. Glycine + Lipoylprotein => [Protein]-S8-aminomethyldihydrolipoyllysine + CO2. Reaction R03425. No gene is listed for this step.
2. [Protein]-S8-aminomethyldihydrolipoyllysine + Tetrahydrofolate <=> Dihydrolipoylprotein + 5,10-Methylenetetrahydrofolate + Ammonia (R04125, EC 2.1.2.10). Catalysed by glycine cleavage system T protein (aminomethyltransferase): AA042_11250, gcvT (AA042_16150).
3. Dihydrolipoylprotein => Lipoylprotein. Dihydrolipoylprotein + NAD+ <=> Lipoylprotein + NADH + H+ (R03815, EC 1.8.1.4). Catalysed by dihydrolipoyl dehydrogenase: AA042_01255, AA042_02280.
4. From the substrate of step 2: Glycine + Tetrahydrofolate => Ammonia + 5,10-Methylenetetrahydrofolate. Glycine + Tetrahydrofolate + NAD+ <=> 5,10-Methylenetetrahydrofolate + Ammonia + CO2 + NADH + H+ (R01221, EC 1.4.1.27). Catalysed by dihydrolipoyl dehydrogenase: AA042_01255, AA042_02280; glycine cleavage system T protein (aminomethyltransferase): AA042_11250, gcvT; glycine cleavage system H protein: AA042_11255, AA042_16165.

C4-dicarboxylic acid cycle, phosphoenolpyruvate carboxykinase type (module M00170, partly present)
1. Phosphoenolpyruvate => Oxaloacetate. Orthophosphate + Oxaloacetate <=> H2O + Phosphoenolpyruvate + CO2 (R00345, EC 4.1.1.31). Catalysed by phosphoenolpyruvate carboxylase: AA042_15660.
2. Oxaloacetate <=> L-Aspartate. Reaction R00355. No gene is listed for this step.
3. L-Aspartate <=> Oxaloacetate. Reaction R00355. No gene is listed for this step.
4. Oxaloacetate => Phosphoenolpyruvate. ATP + Oxaloacetate <=> ADP + Phosphoenolpyruvate + CO2 (R00341, EC 4.1.1.49). Catalysed by phosphoenolpyruvate carboxykinase (ATP): AA042_11750.

Further reactions
- Acetyl-CoA => Malonyl-CoA. ATP + Acetyl-CoA + HCO3- <=> ADP + Orthophosphate + Malonyl-CoA (R00742, EC 6.4.1.2). Catalysed by acetyl-CoA carboxylase, biotin carboxylase subunit: AA042_13180; acetyl-CoA carboxylase carboxyl transferase subunit alpha: AA042_15870; acetyl-CoA carboxylase carboxyl transferase subunit beta: AA042_19435; acetyl-CoA carboxylase biotin carboxyl carrier protein: AA042_13185.
- 3-Hydroxypropionyl-CoA => Propenoyl-CoA. 3-Hydroxypropionyl-CoA <=> Propenoyl-CoA + H2O (R03045, EC 4.2.1.17). Catalysed by 3-hydroxyacyl-CoA dehydrogenase / enoyl-CoA hydratase / 3-hydroxybutyryl-CoA epimerase / enoyl-CoA isomerase: AA042_02990.
- Crotonoyl-CoA <=> (S)-3-Hydroxybutanoyl-CoA. (S)-3-Hydroxybutanoyl-CoA <=> Crotonoyl-CoA + H2O (R03026, EC 4.2.1.17). Catalysed by 3-hydroxyacyl-CoA dehydrogenase / enoyl-CoA hydratase / 3-hydroxybutyryl-CoA epimerase / enoyl-CoA isomerase: AA042_02990.
- (S)-3-Hydroxybutanoyl-CoA <=> Acetoacetyl-CoA. (S)-3-Hydroxybutanoyl-CoA + NAD+ <=> Acetoacetyl-CoA + NADH + H+ (R01975, EC 1.1.1.35). Catalysed by 3-hydroxyacyl-CoA dehydrogenase / enoyl-CoA hydratase / 3-hydroxybutyryl-CoA epimerase / enoyl-CoA isomerase: AA042_02990.
- Acetoacetyl-CoA <=> Acetyl-CoA. 2 Acetyl-CoA <=> CoA + Acetoacetyl-CoA (R00238, EC 2.3.1.9). Catalysed by acetyl-CoA C-acetyltransferase: AA042_00280, AA042_00455, AA042_00475, AA042_13365, AA042_14065, AA042_19370.
- Pyruvate => Phosphoenolpyruvate. ATP + Pyruvate + H2O <=> AMP + Phosphoenolpyruvate + Orthophosphate (R00199, EC 2.7.9.2). Catalysed by pyruvate, water dikinase: AA042_03735.
- (R)-3-Hydroxybutanoyl-CoA <=> Crotonoyl-CoA. (R)-3-Hydroxybutanoyl-CoA <=> Crotonoyl-CoA + H2O (R03027, EC 4.2.1.55). Catalysed by 3-hydroxybutyryl-CoA dehydratase: AA042_16330.
- Pyruvate => Oxaloacetate. ATP + Pyruvate + HCO3- <=> ADP + Orthophosphate + Oxaloacetate (R00344, EC 6.4.1.1). Catalysed by pyruvate carboxylase subunit A: AA042_10655; pyruvate carboxylase subunit B: AA042_10660.
- alpha-D-Glucose => alpha-D-Glucose 6-phosphate. ATP + alpha-D-Glucose <=> ADP + alpha-D-Glucose 6-phosphate (R01786, EC 2.7.1.2). Catalysed by glucokinase: AA042_16245.
- Hydrogen peroxide => Oxygen. 2 Hydrogen peroxide <=> Oxygen + 2 H2O (R00009, EC 1.11.1.6). Catalysed by catalase: AA042_06460, AA042_09595.
- Glycine => L-Serine. 5,10-Methylenetetrahydrofolate + Glycine + H2O <=> Tetrahydrofolate + L-Serine (R00945, EC 2.1.2.1). Catalysed by glycine hydroxymethyltransferase: glyA (AA042_06425), glyA (AA042_08095).
- Hydroxypyruvate => D-Glycerate. D-Glycerate + NAD+ <=> Hydroxypyruvate + NADH + H+ (R01388, EC 1.1.1.29). Catalysed by glycerate dehydrogenase: AA042_05795.
- Acetate => Acetyl-CoA. ATP + Acetate + CoA <=> AMP + Diphosphate + Acetyl-CoA (R00235, EC 6.2.1.1). Catalysed by acetyl-CoA synthetase: AA042_00290, AA042_16460.
- 5,10-Methylenetetrahydrofolate => 5-Methyltetrahydrofolate. 5-Methyltetrahydrofolate + NAD+ <=> 5,10-Methylenetetrahydrofolate + NADH + H+ (R07168, EC 1.5.1.54). Catalysed by methylenetetrahydrofolate reductase (NADH): AA042_08660.
- Propanoyl-CoA => Propenoyl-CoA. Electron-transferring flavoprotein + Propanoyl-CoA <=> Reduced electron-transferring flavoprotein + Propenoyl-CoA (R04432, EC 1.3.8.1). Catalysed by butyryl-CoA dehydrogenase: AA042_00275.
- 3-Oxopropanoate => Acetyl-CoA. 3-Oxopropanoate + CoA + NAD+ <=> Acetyl-CoA + CO2 + NADH + H+ (R00705, EC 1.2.1.18, 1.2.1.27). Catalysed by malonate-semialdehyde dehydrogenase (acetylating) / methylmalonate-semialdehyde dehydrogenase: AA042_00610, AA042_13470, AA042_13575.
- 3-Oxopropanoate => Acetyl-CoA. 3-Oxopropanoate + CoA + NADP+ <=> Acetyl-CoA + CO2 + NADPH + H+ (R00706, EC 1.2.1.18). Catalysed by malonate-semialdehyde dehydrogenase (acetylating) / methylmalonate-semialdehyde dehydrogenase: AA042_00610, AA042_13470, AA042_13575.
- 2-Dehydro-3-deoxy-6-phospho-D-gluconate <=> D-Glyceraldehyde 3-phosphate + Pyruvate (R05605, EC 4.1.2.14). Catalysed by 2-dehydro-3-deoxyphosphogluconate aldolase / (4S)-4-hydroxy-2-oxoglutarate aldolase: AA042_16310.
- (S)-Malate <=> Pyruvate + CO2. (S)-Malate + NADP+ <=> Pyruvate + CO2 + NADPH + H+ (R00216, EC 1.1.1.40). Catalysed by malate dehydrogenase (oxaloacetate-decarboxylating)(NADP+): AA042_11960.
- D-Ribose 5-phosphate <=> 5-Phospho-alpha-D-ribose 1-diphosphate. ATP + D-Ribose 5-phosphate <=> AMP + 5-Phospho-alpha-D-ribose 1-diphosphate (R01049, EC 2.7.6.1). Catalysed by ribose-phosphate pyrophosphokinase: AA042_14455.
- Pyruvate => Acetyl-CoA. Pyruvate + CoA + NAD+ <=> Acetyl-CoA + CO2 + NADH + H+ (R00209, EC 1.2.1.104). Catalysed by pyruvate dehydrogenase E1 component: AA042_12345; dihydrolipoyl dehydrogenase: AA042_01255, AA042_02280.
- Butanoyl-CoA => Crotonoyl-CoA. Butanoyl-CoA + FAD <=> FADH2 + Crotonoyl-CoA (R01175, EC 1.3.8.1). Catalysed by butyryl-CoA dehydrogenase: AA042_00275.
- 2-Oxoglutarate => Succinyl-CoA. 2-Oxoglutarate + CoA + NAD+ <=> Succinyl-CoA + CO2 + NADH + H+ (R08549, EC 1.2.1.105). Catalysed by 2-oxoglutarate dehydrogenase E1 component: AA042_02290; dihydrolipoyl dehydrogenase: AA042_01255, AA042_02280; 2-oxoglutarate dehydrogenase E2 component (dihydrolipoamide succinyltransferase): AA042_02285.
- alpha-D-Glucose 6-phosphate <=> beta-D-Fructose 6-phosphate (R02740, EC 5.3.1.9). Catalysed by glucose-6-phosphate isomerase: AA042_14075.
- L-Serine => Ammonia + Pyruvate. L-Serine <=> Pyruvate + Ammonia (R00220, EC 4.3.1.17, 4.3.1.19). Catalysed by L-serine dehydratase: AA042_08215, AA042_16155; threonine dehydratase: AA042_09130, AA042_19160.
- Ammonia => Carbamoyl phosphate. ATP + Ammonia + HCO3- <=> ADP + Carbamoyl phosphate + H2O (R00150, EC 2.7.2.2). Catalysed by carbamate kinase: AA042_16180.
- Formate => CO2. Formate + NAD+ <=> H+ + CO2 + NADH (R00519, EC 1.17.1.9). Catalysed by formate dehydrogenase iron-sulfur subunit: AA042_20905; formate dehydrogenase subunit gamma: AA042_20900.
- D-Gluconic acid => 6-Phospho-D-gluconate. ATP + D-Gluconic acid <=> ADP + 6-Phospho-D-gluconate (R01737, EC 2.7.1.12). Catalysed by gluconokinase: AA042_16390.
- Formaldehyde => Formate. S-Formylglutathione + H2O <=> Formate + Glutathione (R00527, EC 3.1.2.12). Catalysed by S-formylglutathione hydrolase: AA042_15915.
- Formaldehyde => Formate. Formaldehyde + NAD+ + H2O <=> Formate + NADH + H+ (R00604, EC 1.2.1.46). Catalysed by glutathione-independent formaldehyde dehydrogenase: AA042_08065.
- Formaldehyde => Formate. S-(Hydroxymethyl)glutathione + NAD+ <=> S-Formylglutathione + NADH + H+ (R06983, EC 1.1.1.284). Catalysed by S-(hydroxymethyl)glutathione dehydrogenase / alcohol dehydrogenase: AA042_15910.
- Links beta-D-Glucose and D-Glucono-1,5-lactone. beta-D-Glucose + NAD+ <=> D-Glucono-1,5-lactone + NADH + H+ (R01520, EC 1.1.1.47). Catalysed by glucose 1-dehydrogenase: AA042_19325.
- Links beta-D-Glucose and D-Glucono-1,5-lactone. beta-D-Glucose + NADP+ <=> D-Glucono-1,5-lactone + NADPH + H+ (R01521, EC 1.1.1.47). Catalysed by glucose 1-dehydrogenase: AA042_19325.

Modules complete in this genome
- Serine biosynthesis, glycerate-3P => serine (M00020)
- Cysteine biosynthesis, serine => cysteine (M00021)
- Citrate cycle, first carbon oxidation, oxaloacetate => 2-oxoglutarate (M00010)
- Citrate cycle, second carbon oxidation, 2-oxoglutarate => oxaloacetate (M00011)
- Glycolysis, core module involving three-carbon compounds (M00002)
- Pentose phosphate pathway (Pentose phosphate cycle) (M00004)
- PRPP biosynthesis, ribose-5P => PRPP (M00005)
- Pentose phosphate pathway, oxidative phase, glucose-6P => ribulose-5P (M00006)
- Pentose phosphate pathway, non-oxidative phase, fructose-6P => ribose-5P (M00007)
- Citrate cycle (TCA cycle, Krebs cycle) (M00009)
- Methylcitrate cycle (M00982)
